Cardiolipin Biosynthesis CL(i-12:0/i-15:0/i-12:0/a-15:0) (SMP0052142, PW053050)

Organism: Homo sapiens
Category: Disease

Summary
Cardiolipin (CL) is an important component of the inner mitochondrial membrane where it constitutes about 20% of the total lipid composition. It is essential for the optimal function of numerous enzymes that are involved in mitochondrial energy metabolism. (Wikipedia) Cardiolipin biosynthesis occurs mainly in the mitochondria, but there also exists an alternative synthesis route for CDP-diacylglycerol that takes place in the endoplasmic reticulum. This second route may supplement this pathway. All membrane-localized enzymes are coloured dark green in the image. First, dihydroxyacetone phosphate (or glycerone phosphate) from glycolysis is used by the cytosolic enzyme glycerol-3-phosphate dehydrogenase [NAD(+)] to synthesize sn-glycerol 3-phosphate. Second, the mitochondrial outer membrane enzyme glycerol-3-phosphate acyltransferase esterifies an acyl-group to the sn-1 position of sn-glycerol 3-phosphate to form 1-acyl-sn-glycerol 3-phosphate (lysophosphatidic acid or LPA). Third, the enzyme 1-acyl-sn-glycerol-3-phosphate acyltransferase converts LPA into phosphatidic acid (PA or 1,2-diacyl-sn-glycerol 3-phosphate) by esterifying an acyl-group to the sn-2 position of the glycerol backbone. PA is then transferred to the inner mitochondrial membrane to continue cardiolipin synthesis. Fourth, magnesium-dependent phosphatidate cytidylyltransferase catalyzes the conversion of PA into CDP-diacylglycerol. Fifth, CDP-diacylglycerol--glycerol-3-phosphate 3-phosphatidyltransferase synthesizes phosphatidylglycerophosphate (PGP). Sixth, phosphatidylglycerophosphatase and protein-tyrosine phosphatase dephosphorylates PGP to form phosphatidylglycerol (PG). Last, cardiolipin synthase catalyzes the synthesis of cardiolipin by transferring a phosphatidyl group from a second CDP-diacylglycerol to PG. It requires a divalent metal cation cofactor. Newly synthesized cardiolipins undergo remodeling, a process carried out by the enzyme tafazzin. A mutated tafazzin gene disrupts this post-synthetic remodeling and causes Barth syndrome (BTHS), an X-linked human disease (PMID: 16973164). BTHS patients seem to lack acyl specificity and consequently, many potential cardiolipin species can exist (PMID: 16226238).

Proteins
Phosphatidate cytidylyltransferase 2 (CDS2, O95674); Cardiolipin synthase (CRLS1, Q9UJA2); CDP-diacylglycerol--glycerol-3-phosphate 3-phosphatidyltransferase, mitochondrial (PGS1, Q32NB8); Glycerol-3-phosphate acyltransferase 1, mitochondrial (GPAM, Q9HCL2); Glycerol-3-phosphate dehydrogenase [NAD(+)], cytoplasmic (GPD1, P21695); Phosphatidylglycerophosphatase and protein-tyrosine phosphatase 1 (PTPMT1, Q8WUK0); 1-acyl-sn-glycerol-3-phosphate acyltransferase epsilon (AGPAT5, Q9NUQ2)

Metabolites
CDP-DG(i-12:0/a-15:0); CDP-DG(i-12:0/i-15:0); CL(i-12:0/i-15:0/i-12:0/a-15:0); Coenzyme A; Cytidine monophosphate; Cytidine triphosphate; Dihydroxyacetone phosphate; Glycerol 3-phosphate; Hydrogen Ion; Isododecanoyl-CoA; Isopentadecanoyl-CoA; LPA(i-12:0/0:0); NAD; NADH; PA(i-12:0/i-15:0); PG(i-12:0/i-15:0); PGP(i-12:0/i-15:0); Phosphate; Pyrophosphate; Water

Reactions
1. NADH + Dihydroxyacetone phosphate + Hydrogen Ion => NAD + Glycerol 3-phosphate; enzyme: Glycerol-3-phosphate dehydrogenase [NAD(+)], cytoplasmic (GPD1)
2. Isododecanoyl-CoA + Glycerol 3-phosphate => Coenzyme A + LPA(i-12:0/0:0); enzyme: Glycerol-3-phosphate acyltransferase 1, mitochondrial (GPAM)
3. LPA(i-12:0/0:0) + Isopentadecanoyl-CoA => Coenzyme A + PA(i-12:0/i-15:0); enzyme: 1-acyl-sn-glycerol-3-phosphate acyltransferase epsilon (AGPAT5)
4. Cytidine triphosphate + PA(i-12:0/i-15:0) => Pyrophosphate + CDP-DG(i-12:0/i-15:0); enzyme: Phosphatidate cytidylyltransferase 2 (CDS2); EC 2.7.7.41
5. Glycerol 3-phosphate + CDP-DG(i-12:0/i-15:0) => PGP(i-12:0/i-15:0) + Cytidine monophosphate; enzyme: CDP-diacylglycerol--glycerol-3-phosphate 3-phosphatidyltransferase, mitochondrial (PGS1); EC 2.7.8.5
6. PGP(i-12:0/i-15:0) + Water => PG(i-12:0/i-15:0) + Phosphate; enzyme: Phosphatidylglycerophosphatase and protein-tyrosine phosphatase 1 (PTPMT1)
7. CDP-DG(i-12:0/a-15:0) + PG(i-12:0/i-15:0) => Cytidine monophosphate + CL(i-12:0/i-15:0/i-12:0/a-15:0); enzyme: Cardiolipin synthase (CRLS1)

Linked pathways
Glycolysis via Dihydroxyacetone phosphate

References
PMID 16678169, PMID 21173190, PMID 22409430, PMID 18238778, PMID 16460752, PMID 24549054, PMID 7772607, PMID 14702039, PMID 17974005